# Taurine and hypotaurine metabolism - Sporosarcina sp. PTS2304
KEGG pathway spos00430
Organism: Sporosarcina sp. PTS2304 (Prokaryotes > Bacteria > Bacilli > Sporosarcina)
Derived from the reference map by orthology, which does not show that the pathway is active here.
Only part of this genome's gene assignments is listed here.
Class: Metabolism > Metabolism of other amino acids

[Phosphate acetyltransferase-acetate kinase pathway, acetyl-CoA => acetate (module M00579, complete in this genome)]
1) Acetyl-CoA <=> Acetyl phosphate. Acetyl-CoA + Orthophosphate <=> CoA + Acetyl phosphate (R00230, EC 2.3.1.8). Catalysed by phosphate acetyltransferase: pta (DV702_15875).
2) Acetyl phosphate <=> Acetate. ATP + Acetate <=> ADP + Acetyl phosphate (R00315, EC 2.7.2.1). Catalysed by acetate kinase: DV702_06720.

[Modules complete in this genome]
Phosphate acetyltransferase-acetate kinase pathway, acetyl-CoA => acetate (M00579)
